2-Oxocarboxylic acid metabolism - Empedobacter haloabium
KEGG pathway ehb01210
Organism: Empedobacter haloabium (Prokaryotes > Bacteria > Betaproteobacteria > unclassified Telluria group)
Projected from a reference pathway through KEGG orthologs, so not all of it need apply to this organism.
Class: Pathway map

Valine/isoleucine biosynthesis, pyruvate => valine / 2-oxobutanoate => isoleucine (module M00019, complete in this genome):
1) Pyruvate => (S)-2-Acetolactate. (S)-2-Acetolactate + CO2 <=> 2 Pyruvate (R00226, EC 2.2.1.6). Catalysed by acetolactate synthase I/II/III large subunit: E7V67_004085, E7V67_018500; acetolactate synthase I/III small subunit: ilvN (E7V67_018495).
2) (S)-2-Acetolactate <=> 3-Hydroxy-3-methyl-2-oxobutanoic acid (R05071, EC 1.1.1.86). Catalysed by ketol-acid reductoisomerase: ilvC (E7V67_018490).
3) 3-Hydroxy-3-methyl-2-oxobutanoic acid => (R)-2,3-Dihydroxy-3-methylbutanoate. (R)-2,3-Dihydroxy-3-methylbutanoate + NADP+ <=> 3-Hydroxy-3-methyl-2-oxobutanoic acid + NADPH + H+ (R04440, EC 1.1.1.86). Catalysed by ketol-acid reductoisomerase: ilvC.
- Alternative to steps 2-3: (S)-2-Acetolactate => (R)-2,3-Dihydroxy-3-methylbutanoate. (R)-2,3-Dihydroxy-3-methylbutanoate + NADP+ <=> (S)-2-Acetolactate + NADPH + H+ (R04439, EC 1.1.1.86). Catalysed by ketol-acid reductoisomerase: ilvC.
4) (R)-2,3-Dihydroxy-3-methylbutanoate => 3-Methyl-2-oxobutanoic acid. (R)-2,3-Dihydroxy-3-methylbutanoate <=> 3-Methyl-2-oxobutanoic acid + H2O (R04441, EC 4.2.1.9). Catalysed by dihydroxy-acid dehydratase: ilvD (E7V67_021380).
5) 3-Methyl-2-oxobutanoic acid <=> L-Valine. L-Valine + 2-Oxoglutarate <=> 3-Methyl-2-oxobutanoic acid + L-Glutamate (R01214, EC 2.6.1.42). Catalysed by branched-chain amino acid aminotransferase: E7V67_008020.
6) New starting compound: 2-Oxobutanoate => (S)-2-Aceto-2-hydroxybutanoate. Pyruvate + 2-Oxobutanoate <=> (S)-2-Aceto-2-hydroxybutanoate + CO2 (R08648, EC 2.2.1.6). Catalysed by acetolactate synthase I/II/III large subunit: E7V67_004085, E7V67_018500; acetolactate synthase I/III small subunit: ilvN.
7) (S)-2-Aceto-2-hydroxybutanoate <=> (R)-3-Hydroxy-3-methyl-2-oxopentanoate (R05069, EC 1.1.1.86). Catalysed by ketol-acid reductoisomerase: ilvC.
8) (R)-3-Hydroxy-3-methyl-2-oxopentanoate => (R)-2,3-Dihydroxy-3-methylpentanoate. (R)-2,3-Dihydroxy-3-methylpentanoate + NADP+ <=> (R)-3-Hydroxy-3-methyl-2-oxopentanoate + NADPH + H+ (R05068, EC 1.1.1.86). Catalysed by ketol-acid reductoisomerase: ilvC.
9) (R)-2,3-Dihydroxy-3-methylpentanoate => (S)-3-Methyl-2-oxopentanoic acid. (R)-2,3-Dihydroxy-3-methylpentanoate <=> (S)-3-Methyl-2-oxopentanoic acid + H2O (R05070, EC 4.2.1.9). Catalysed by dihydroxy-acid dehydratase: ilvD.
10) (S)-3-Methyl-2-oxopentanoic acid <=> L-Isoleucine. L-Isoleucine + 2-Oxoglutarate <=> (S)-3-Methyl-2-oxopentanoic acid + L-Glutamate (R02199, EC 2.6.1.42). Catalysed by branched-chain amino acid aminotransferase: E7V67_008020.

Citrate cycle, first carbon oxidation, oxaloacetate => 2-oxoglutarate (module M00010, complete in this genome):
1) Oxaloacetate + Acetyl-CoA => Citrate. Citrate + CoA <=> Acetyl-CoA + H2O + Oxaloacetate (R00351, EC 2.3.3.1, 2.3.3.5). Catalysed by citrate synthase: gltA (E7V67_019075); 2-methylcitrate synthase: prpC (E7V67_007105).
2) Citrate => Isocitrate. Citrate <=> cis-Aconitate + H2O (R01325, EC 4.2.1.3). Catalysed by aconitate hydratase A / 2-methylisocitrate dehydratase: acnA (E7V67_019125). Then: Isocitrate <=> cis-Aconitate + H2O (R01900, EC 4.2.1.3). Catalysed by aconitate hydratase A / 2-methylisocitrate dehydratase: acnA. Alternatively: Citrate <=> Isocitrate (R01324, EC 4.2.1.3). Catalysed by aconitate hydratase A / 2-methylisocitrate dehydratase: acnA.
3) Isocitrate => 2-Oxoglutarate. Isocitrate + NADP+ <=> Oxalosuccinate + NADPH + H+ (R01899, EC 1.1.1.42). Catalysed by isocitrate dehydrogenase: E7V67_007020, icd (E7V67_007030). Then: Oxalosuccinate <=> 2-Oxoglutarate + CO2 (R00268, EC 1.1.1.42). Catalysed by isocitrate dehydrogenase: E7V67_007020, icd. Alternatively: Isocitrate + NADP+ <=> 2-Oxoglutarate + CO2 + NADPH + H+ (R00267, EC 1.1.1.42). Catalysed by isocitrate dehydrogenase: E7V67_007020, icd.

Leucine biosynthesis, 2-oxoisovalerate => 2-oxoisocaproate (module M00432, complete in this genome):
1) 3-Methyl-2-oxobutanoic acid + Acetyl-CoA => alpha-Isopropylmalate. alpha-Isopropylmalate + CoA <=> Acetyl-CoA + 3-Methyl-2-oxobutanoic acid + H2O (R01213, EC 2.3.3.13). Catalysed by 2-isopropylmalate synthase: leuA (E7V67_008970), E7V67_018450.
2) alpha-Isopropylmalate => (2R,3S)-3-Isopropylmalate. alpha-Isopropylmalate <=> 2-Isopropylmaleate + H2O (R03968, EC 4.2.1.33). Catalysed by 3-isopropylmalate/(R)-2-methylmalate dehydratase large subunit: leuC (E7V67_019645); 3-isopropylmalate/(R)-2-methylmalate dehydratase small subunit: leuD (E7V67_019635). Then: (2R,3S)-3-Isopropylmalate <=> 2-Isopropylmaleate + H2O (R04001, EC 4.2.1.33). Catalysed by 3-isopropylmalate/(R)-2-methylmalate dehydratase large subunit: leuC; 3-isopropylmalate/(R)-2-methylmalate dehydratase small subunit: leuD.
3) (2R,3S)-3-Isopropylmalate => 4-Methyl-2-oxopentanoate. (2R,3S)-3-Isopropylmalate + NAD+ <=> (2S)-2-Isopropyl-3-oxosuccinate + NADH + H+ (R04426, EC 1.1.1.85). Catalysed by 3-isopropylmalate dehydrogenase: leuB (E7V67_019630). Then: 4-Methyl-2-oxopentanoate + CO2 <=> (2S)-2-Isopropyl-3-oxosuccinate (R01652). Non-enzymatic.

Ornithine biosynthesis, glutamate => ornithine (module M00028, partly present):
1) L-Glutamate => N-Acetyl-L-glutamate. Acetyl-CoA + L-Glutamate <=> CoA + N-Acetyl-L-glutamate (R00259, EC 2.3.1.1). Catalysed by glutamate N-acetyltransferase / amino-acid N-acetyltransferase: argJ (E7V67_004265); amino-acid N-acetyltransferase: argA (E7V67_020150).
2) N-Acetyl-L-glutamate => N-Acetyl-L-glutamate 5-phosphate. ATP + N-Acetyl-L-glutamate <=> ADP + N-Acetyl-L-glutamate 5-phosphate (R02649, EC 2.7.2.8). Catalysed by acetylglutamate kinase: argB (E7V67_027620).
3) N-Acetyl-L-glutamate 5-phosphate => N-Acetyl-L-glutamate 5-semialdehyde. N-Acetyl-L-glutamate 5-semialdehyde + Orthophosphate + NADP+ <=> N-Acetyl-L-glutamate 5-phosphate + NADPH + H+ (R03443, EC 1.2.1.38). Catalysed by N-acetyl-gamma-glutamyl-phosphate reductase: argC (E7V67_003420).
4) N-Acetyl-L-glutamate 5-semialdehyde => N-Acetylornithine. Reaction R02283. No gene is listed for this step.
5) N-Acetylornithine => L-Ornithine. N-Acetylornithine + L-Glutamate <=> L-Ornithine + N-Acetyl-L-glutamate (R02282, EC 2.3.1.35). Catalysed by glutamate N-acetyltransferase / amino-acid N-acetyltransferase: argJ.

Isoleucine biosynthesis, pyruvate => 2-oxobutanoate (module M00535, partly present):
1) Pyruvate => (R)-2-Methylmalate. Reaction R07399. No gene is listed for this step.
2) (R)-2-Methylmalate => 2-Methylmaleate. (R)-2-Methylmalate <=> 2-Methylmaleate + H2O (R03896, EC 4.2.1.35). Catalysed by 3-isopropylmalate/(R)-2-methylmalate dehydratase large subunit: leuC; 3-isopropylmalate/(R)-2-methylmalate dehydratase small subunit: leuD.
3) 2-Methylmaleate => D-erythro-3-Methylmalate. 2-Methylmaleate + H2O <=> D-erythro-3-Methylmalate (R03898, EC 4.2.1.35). Catalysed by 3-isopropylmalate/(R)-2-methylmalate dehydratase large subunit: leuC; 3-isopropylmalate/(R)-2-methylmalate dehydratase small subunit: leuD.
4) D-erythro-3-Methylmalate => 2-Oxobutanoate. 2-Oxobutanoate + CO2 + NADH + H+ <=> D-erythro-3-Methylmalate + NAD+ (R00994, EC 1.1.1.85). Catalysed by 3-isopropylmalate dehydrogenase: leuB.

Further reactions:
- L-Aspartate => 4-Phospho-L-aspartate. ATP + L-Aspartate <=> ADP + 4-Phospho-L-aspartate (R00480, EC 2.7.2.4). Catalysed by aspartate kinase: E7V67_009615.
- 4-Phospho-L-aspartate => L-Aspartate 4-semialdehyde. L-Aspartate 4-semialdehyde + Orthophosphate + NADP+ <=> 4-Phospho-L-aspartate + NADPH + H+ (R02291, EC 1.2.1.11). Catalysed by aspartate-semialdehyde dehydrogenase: asd (E7V67_019625).
- 2-Oxoglutarate <=> L-Glutamate. L-Alanine + 2-Oxoglutarate <=> Pyruvate + L-Glutamate (R00258, EC 2.6.1.2). Catalysed by alanine-synthesizing transaminase: E7V67_019405.
- 2-Oxoglutarate => Succinyl-CoA. 2-Oxoglutarate + CoA + NAD+ <=> Succinyl-CoA + CO2 + NADH + H+ (R08549, EC 1.2.1.105). Catalysed by 2-oxoglutarate dehydrogenase E1 component: E7V67_019045; dihydrolipoyl dehydrogenase: lpdA (E7V67_019030), lpdA (E7V67_021325), E7V67_026175; 2-oxoglutarate dehydrogenase E2 component (dihydrolipoamide succinyltransferase): odhB (E7V67_019040).
- 2-Oxoadipate => Glutaryl-CoA. 2-Oxoadipate + CoA + NAD+ <=> Glutaryl-CoA + CO2 + NADH + H+ (R01933, EC 1.2.1.-). Catalysed by dihydrolipoyl dehydrogenase: lpdA, E7V67_026175; 2-oxoglutarate dehydrogenase E2 component (dihydrolipoamide succinyltransferase): odhB.
- 2-Oxoadipate <=> L-2-Aminoadipate. L-2-Aminoadipate + 2-Oxoglutarate <=> 2-Oxoadipate + L-Glutamate (R01939, EC 2.6.1.39). Catalysed by 2-aminoadipate transaminase: E7V67_017730.
- Pyruvate => Acetyl-CoA. Pyruvate + CoA + NAD+ <=> Acetyl-CoA + CO2 + NADH + H+ (R00209, EC 1.2.1.104). Catalysed by pyruvate dehydrogenase E1 component: aceE (E7V67_021335); dihydrolipoyl dehydrogenase: lpdA, E7V67_026175; pyruvate dehydrogenase E2 component (dihydrolipoyllysine-residue acetyltransferase): aceF (E7V67_021330).
- 3-Methyl-2-oxobutanoic acid => 2-Methylpropanoyl-CoA. 3-Methyl-2-oxobutanoic acid + CoA + NAD+ <=> 2-Methylpropanoyl-CoA + CO2 + NADH + H+ (R01210, EC 1.2.1.25). Catalysed by dihydrolipoyl dehydrogenase: lpdA, E7V67_026175.
- 2-Oxobutanoate <=> (S)-2-Aminobutanoate. (S)-2-Aminobutanoate + 2-Oxoglutarate <=> 2-Oxobutanoate + L-Glutamate (R10991, EC 2.6.1.42). Catalysed by branched-chain amino acid aminotransferase: E7V67_008020.
- (S)-3-Methyl-2-oxopentanoic acid => (S)-2-Methylbutanoyl-CoA. (S)-3-Methyl-2-oxopentanoic acid + CoA + NAD+ <=> (S)-2-Methylbutanoyl-CoA + CO2 + NADH + H+ (R03171, EC 1.2.1.25). Catalysed by dihydrolipoyl dehydrogenase: lpdA, E7V67_026175.
- alpha-Isopropylmalate => (2R,3S)-3-Isopropylmalate. (2R,3S)-3-Isopropylmalate <=> alpha-Isopropylmalate (R10170, EC 4.2.1.33). Catalysed by 3-isopropylmalate/(R)-2-methylmalate dehydratase large subunit: leuC; 3-isopropylmalate/(R)-2-methylmalate dehydratase small subunit: leuD.
- (2R,3S)-3-Isopropylmalate => 4-Methyl-2-oxopentanoate. (2R,3S)-3-Isopropylmalate + NAD+ <=> 4-Methyl-2-oxopentanoate + CO2 + NADH + H+ (R10052, EC 1.1.1.85). Catalysed by 3-isopropylmalate dehydrogenase: leuB.
- 4-Methyl-2-oxopentanoate <=> L-Leucine. L-Leucine + 2-Oxoglutarate <=> 4-Methyl-2-oxopentanoate + L-Glutamate (R01090, EC 2.6.1.42). Catalysed by branched-chain amino acid aminotransferase: E7V67_008020.
- 4-Methyl-2-oxopentanoate => 3-Methylbutanoyl-CoA. 4-Methyl-2-oxopentanoate + CoA + NAD+ <=> 3-Methylbutanoyl-CoA + CO2 + NADH + H+ (R01651, EC 1.2.1.25). Catalysed by dihydrolipoyl dehydrogenase: lpdA, E7V67_026175.
- L-Alanine <=> Pyruvate. L-Alanine + Glyoxylate <=> Pyruvate + Glycine (R00369, EC 2.6.1.-). Catalysed by 2-aminoadipate transaminase: E7V67_017730.
- 2-(2'-Methylthio)ethylmalic acid <=> 3-(2'-Methylthio)ethylmalic acid (R08620, EC 4.2.1.170). Catalysed by 3-isopropylmalate/(R)-2-methylmalate dehydratase large subunit: leuC.
- Links 2-Oxo-5-methylthiopentanoic acid and Homomethionine. 2-Oxo-5-methylthiopentanoic acid + L-Amino acid <=> Homomethionine + 2-Oxo acid (R08622, EC 2.6.1.-). Catalysed by branched-chain amino acid aminotransferase: E7V67_008020.
- 2-(3'-Methylthio)propylmalic acid <=> 3-(3'-Methylthio)propylmalic acid (R08624, EC 4.2.1.170). Catalysed by 3-isopropylmalate/(R)-2-methylmalate dehydratase large subunit: leuC.
- Links 2-Oxo-6-methylthiohexanoic acid and Dihomomethionine. 2-Oxo-6-methylthiohexanoic acid + L-Amino acid <=> Dihomomethionine + 2-Oxo acid (R08626, EC 2.6.1.-). Catalysed by branched-chain amino acid aminotransferase: E7V67_008020.
- 2-(4'-Methylthio)butylmalic acid <=> 3-(4'-Methylthio)butylmalic acid (R08628, EC 4.2.1.170). Catalysed by 3-isopropylmalate/(R)-2-methylmalate dehydratase large subunit: leuC.
- 2-(5'-Methylthio)pentylmalic acid <=> 3-(5'-Methylthio)pentylmalic acid (R08634, EC 4.2.1.170). Catalysed by 3-isopropylmalate/(R)-2-methylmalate dehydratase large subunit: leuC.
- 2-(6'-Methylthio)hexylmalic acid <=> 3-(6'-Methylthio)hexylmalic acid (R08641, EC 4.2.1.170). Catalysed by 3-isopropylmalate/(R)-2-methylmalate dehydratase large subunit: leuC.
- 2-(7'-Methylthio)heptylmalic acid <=> 3-(7'-Methylthio)heptylmalic acid (R08645, EC 4.2.1.170). Catalysed by 3-isopropylmalate/(R)-2-methylmalate dehydratase large subunit: leuC.

Modules complete in this genome:
- Valine/isoleucine biosynthesis, pyruvate => valine / 2-oxobutanoate => isoleucine (M00019)
- Citrate cycle, first carbon oxidation, oxaloacetate => 2-oxoglutarate (M00010)
- Citrate cycle, second carbon oxidation, 2-oxoglutarate => oxaloacetate (M00011)
- Leucine biosynthesis, 2-oxoisovalerate => 2-oxoisocaproate (M00432)
- Pyruvate oxidation, pyruvate => acetyl-CoA (M00307)
